Transport, extracellular in Homo sapiens (part 2 of 8)
Subsystem of ecModel_batch (SysBioChalmers/EnzymeConstrained_humanModels), a genome-scale metabolic model of Homo sapiens. It holds 2017 reactions and 152 genes.

- 4.6296e-05 prot_Q6P1M0 [extracellular] + pmet_HMR_0244 [extracellular] -> 9-heptadecylenic acid [cytosol]. (No7), encoded by SLC27A4.
- 4.6296e-05 prot_P15090 [extracellular] + pmet_HMR_0244 [extracellular] -> 9-heptadecylenic acid [cytosol]. (No8), encoded by FABP4.
- adrenic acid -> pmet_HMR_0412 in the extracellular. (arm), encoded by FABP3 or SLC27A1 or CD36 or SLC27A3 or FABP1 or FABP5 or SLC27A4 or FABP4.
- 4.6296e-05 prot_P05413 [extracellular] + pmet_HMR_0412 [extracellular] -> adrenic acid [cytosol]. (No1), encoded by FABP3.
- adrenic acid [cytosol] + ATP [cytosol] + H2O [cytosol] -> ADP [cytosol] + adrenic acid [extracellular] + Pi [cytosol]. HMR 0415, encoded by ABCA1.
- adrenic acid + Na+ -> pmet_HMR_8944 in the extracellular. (arm), encoded by SLC27A1 or SLC27A3 or SLC27A4.
- 4.6296e-05 prot_Q6PCB7 [extracellular] + pmet_HMR_8944 [extracellular] -> adrenic acid [cytosol] + Na+ [cytosol]. (No1), encoded by SLC27A1.
- 4.6296e-05 prot_Q5K4L6 [extracellular] + pmet_HMR_8944 [extracellular] -> adrenic acid [cytosol] + Na+ [cytosol]. (No2), encoded by SLC27A3.
- 4.6296e-05 prot_Q6P1M0 [extracellular] + pmet_HMR_8944 [extracellular] -> adrenic acid [cytosol] + Na+ [cytosol]. (No3), encoded by SLC27A4.
- 4.6296e-05 prot_Q6PCB7 [extracellular] + pmet_HMR_0412 [extracellular] -> adrenic acid [cytosol]. (No2), encoded by SLC27A1.
- 4.6296e-05 prot_P16671 [extracellular] + pmet_HMR_0412 [extracellular] -> adrenic acid [cytosol]. (No3), encoded by CD36.
- 4.6296e-05 prot_Q5K4L6 [extracellular] + pmet_HMR_0412 [extracellular] -> adrenic acid [cytosol]. (No4), encoded by SLC27A3.
- 4.6296e-05 prot_P07148 [extracellular] + pmet_HMR_0412 [extracellular] -> adrenic acid [cytosol]. (No5), encoded by FABP1.
- 4.6296e-05 prot_Q01469 [extracellular] + pmet_HMR_0412 [extracellular] -> adrenic acid [cytosol]. (No6), encoded by FABP5.
- 4.6296e-05 prot_Q6P1M0 [extracellular] + pmet_HMR_0412 [extracellular] -> adrenic acid [cytosol]. (No7), encoded by SLC27A4.
- 4.6296e-05 prot_P15090 [extracellular] + pmet_HMR_0412 [extracellular] -> adrenic acid [cytosol]. (No8), encoded by FABP4.
- arachidonate -> pmet_HMR_0408 in the extracellular. (arm), encoded by FABP3 or SLC27A1 or CD36 or SLC27A3 or FABP1 or FABP5 or SLC27A4 or FABP4.
- 4.6296e-05 prot_P05413 [extracellular] + pmet_HMR_0408 [extracellular] -> arachidonate [cytosol]. (No1), encoded by FABP3.
- arachidonate [cytosol] + ATP [cytosol] + H2O [cytosol] -> ADP [cytosol] + arachidonate [extracellular] + Pi [cytosol]. HMR_0411, encoded by ABCA1.
- arachidonate + Na+ -> pmet_HMR_8943 in the extracellular. (arm), encoded by SLC27A1 or SLC27A3 or SLC27A4.
- 4.6296e-05 prot_Q6PCB7 [extracellular] + pmet_HMR_8943 [extracellular] -> arachidonate [cytosol] + Na+ [cytosol]. (No1), encoded by SLC27A1.
- 4.6296e-05 prot_Q5K4L6 [extracellular] + pmet_HMR_8943 [extracellular] -> arachidonate [cytosol] + Na+ [cytosol]. (No2), encoded by SLC27A3.
- 4.6296e-05 prot_Q6P1M0 [extracellular] + pmet_HMR_8943 [extracellular] -> arachidonate [cytosol] + Na+ [cytosol]. (No3), encoded by SLC27A4.
- 4.6296e-05 prot_Q6PCB7 [extracellular] + pmet_HMR_0408 [extracellular] -> arachidonate [cytosol]. (No2), encoded by SLC27A1.
- 4.6296e-05 prot_P16671 [extracellular] + pmet_HMR_0408 [extracellular] -> arachidonate [cytosol]. (No3), encoded by CD36.
- 4.6296e-05 prot_Q5K4L6 [extracellular] + pmet_HMR_0408 [extracellular] -> arachidonate [cytosol]. (No4), encoded by SLC27A3.
- 4.6296e-05 prot_P07148 [extracellular] + pmet_HMR_0408 [extracellular] -> arachidonate [cytosol]. (No5), encoded by FABP1.
- 4.6296e-05 prot_Q01469 [extracellular] + pmet_HMR_0408 [extracellular] -> arachidonate [cytosol]. (No6), encoded by FABP5.
- 4.6296e-05 prot_Q6P1M0 [extracellular] + pmet_HMR_0408 [extracellular] -> arachidonate [cytosol]. (No7), encoded by SLC27A4.
- 4.6296e-05 prot_P15090 [extracellular] + pmet_HMR_0408 [extracellular] -> arachidonate [cytosol]. (No8), encoded by FABP4.
- behenic acid -> pmet_HMR_0312 in the extracellular. (arm), encoded by FABP3 or SLC27A1 or CD36 or SLC27A3 or FABP1 or FABP5 or SLC27A4 or FABP4.
- 4.6296e-05 prot_P05413 [extracellular] + pmet_HMR_0312 [extracellular] -> behenic acid [cytosol]. (No1), encoded by FABP3.
- ATP [cytosol] + behenic acid [cytosol] + H2O [cytosol] -> ADP [cytosol] + behenic acid [extracellular] + Pi [cytosol]. HMR 0317, encoded by ABCA1.
- 4.6296e-05 prot_Q6PCB7 [extracellular] + pmet_HMR_0312 [extracellular] -> behenic acid [cytosol]. (No2), encoded by SLC27A1.
- 4.6296e-05 prot_P16671 [extracellular] + pmet_HMR_0312 [extracellular] -> behenic acid [cytosol]. (No3), encoded by CD36.
- 4.6296e-05 prot_Q5K4L6 [extracellular] + pmet_HMR_0312 [extracellular] -> behenic acid [cytosol]. (No4), encoded by SLC27A3.
- 4.6296e-05 prot_P07148 [extracellular] + pmet_HMR_0312 [extracellular] -> behenic acid [cytosol]. (No5), encoded by FABP1.
- 4.6296e-05 prot_Q01469 [extracellular] + pmet_HMR_0312 [extracellular] -> behenic acid [cytosol]. (No6), encoded by FABP5.
- 4.6296e-05 prot_Q6P1M0 [extracellular] + pmet_HMR_0312 [extracellular] -> behenic acid [cytosol]. (No7), encoded by SLC27A4.
- 4.6296e-05 prot_P15090 [extracellular] + pmet_HMR_0312 [extracellular] -> behenic acid [cytosol]. (No8), encoded by FABP4.
- cerotic acid -> pmet_HMR_0340 in the extracellular. (arm), encoded by FABP3 or SLC27A1 or CD36 or SLC27A3 or FABP1 or FABP5 or SLC27A4 or FABP4.
- 4.6296e-05 prot_P05413 [extracellular] + pmet_HMR_0340 [extracellular] -> cerotic acid [cytosol]. (No1), encoded by FABP3.
- ATP [cytosol] + cerotic acid [cytosol] + H2O [cytosol] -> ADP [cytosol] + cerotic acid [extracellular] + Pi [cytosol]. HMR 0343, encoded by ABCA1.
- 4.6296e-05 prot_Q6PCB7 [extracellular] + pmet_HMR_0340 [extracellular] -> cerotic acid [cytosol]. (No2), encoded by SLC27A1.
- 4.6296e-05 prot_P16671 [extracellular] + pmet_HMR_0340 [extracellular] -> cerotic acid [cytosol]. (No3), encoded by CD36.
- 4.6296e-05 prot_Q5K4L6 [extracellular] + pmet_HMR_0340 [extracellular] -> cerotic acid [cytosol]. (No4), encoded by SLC27A3.
- 4.6296e-05 prot_P07148 [extracellular] + pmet_HMR_0340 [extracellular] -> cerotic acid [cytosol]. (No5), encoded by FABP1.
- 4.6296e-05 prot_Q01469 [extracellular] + pmet_HMR_0340 [extracellular] -> cerotic acid [cytosol]. (No6), encoded by FABP5.
- 4.6296e-05 prot_Q6P1M0 [extracellular] + pmet_HMR_0340 [extracellular] -> cerotic acid [cytosol]. (No7), encoded by SLC27A4.
- 4.6296e-05 prot_P15090 [extracellular] + pmet_HMR_0340 [extracellular] -> cerotic acid [cytosol]. (No8), encoded by FABP4.
- cis-cetoleic acid -> pmet_HMR_0322 in the extracellular. (arm), encoded by FABP3 or SLC27A1 or CD36 or SLC27A3 or FABP1 or FABP5 or SLC27A4 or FABP4.
- 4.6296e-05 prot_P05413 [extracellular] + pmet_HMR_0322 [extracellular] -> cis-cetoleic acid [cytosol]. (No1), encoded by FABP3.
- ATP [cytosol] + cis-cetoleic acid [cytosol] + H2O [cytosol] -> ADP [cytosol] + cis-cetoleic acid [extracellular] + Pi [cytosol]. HMR 0325, encoded by ABCA1.
- 4.6296e-05 prot_Q6PCB7 [extracellular] + pmet_HMR_0322 [extracellular] -> cis-cetoleic acid [cytosol]. (No2), encoded by SLC27A1.
- 4.6296e-05 prot_P16671 [extracellular] + pmet_HMR_0322 [extracellular] -> cis-cetoleic acid [cytosol]. (No3), encoded by CD36.
- 4.6296e-05 prot_Q5K4L6 [extracellular] + pmet_HMR_0322 [extracellular] -> cis-cetoleic acid [cytosol]. (No4), encoded by SLC27A3.
- 4.6296e-05 prot_P07148 [extracellular] + pmet_HMR_0322 [extracellular] -> cis-cetoleic acid [cytosol]. (No5), encoded by FABP1.
- 4.6296e-05 prot_Q01469 [extracellular] + pmet_HMR_0322 [extracellular] -> cis-cetoleic acid [cytosol]. (No6), encoded by FABP5.
- 4.6296e-05 prot_Q6P1M0 [extracellular] + pmet_HMR_0322 [extracellular] -> cis-cetoleic acid [cytosol]. (No7), encoded by SLC27A4.
- 4.6296e-05 prot_P15090 [extracellular] + pmet_HMR_0322 [extracellular] -> cis-cetoleic acid [cytosol]. (No8), encoded by FABP4.
- cis-erucic acid -> pmet_HMR_0318 in the extracellular. (arm), encoded by FABP3 or SLC27A1 or CD36 or SLC27A3 or FABP1 or FABP5 or SLC27A4 or FABP4.
- 4.6296e-05 prot_P05413 [extracellular] + pmet_HMR_0318 [extracellular] -> cis-erucic acid [cytosol]. (No1), encoded by FABP3.
- ATP [cytosol] + cis-erucic acid [cytosol] + H2O [cytosol] -> ADP [cytosol] + cis-erucic acid [extracellular] + Pi [cytosol]. HMR 0321, encoded by ABCA1.
- 4.6296e-05 prot_Q6PCB7 [extracellular] + pmet_HMR_0318 [extracellular] -> cis-erucic acid [cytosol]. (No2), encoded by SLC27A1.
- 4.6296e-05 prot_P16671 [extracellular] + pmet_HMR_0318 [extracellular] -> cis-erucic acid [cytosol]. (No3), encoded by CD36.
- 4.6296e-05 prot_Q5K4L6 [extracellular] + pmet_HMR_0318 [extracellular] -> cis-erucic acid [cytosol]. (No4), encoded by SLC27A3.
- 4.6296e-05 prot_P07148 [extracellular] + pmet_HMR_0318 [extracellular] -> cis-erucic acid [cytosol]. (No5), encoded by FABP1.
- 4.6296e-05 prot_Q01469 [extracellular] + pmet_HMR_0318 [extracellular] -> cis-erucic acid [cytosol]. (No6), encoded by FABP5.
- 4.6296e-05 prot_Q6P1M0 [extracellular] + pmet_HMR_0318 [extracellular] -> cis-erucic acid [cytosol]. (No7), encoded by SLC27A4.
- 4.6296e-05 prot_P15090 [extracellular] + pmet_HMR_0318 [extracellular] -> cis-erucic acid [cytosol]. (No8), encoded by FABP4.
- cis-gondoic acid -> pmet_HMR_0292 in the extracellular. (arm), encoded by FABP3 or SLC27A1 or CD36 or SLC27A3 or FABP1 or FABP5 or SLC27A4 or FABP4.
- 4.6296e-05 prot_P05413 [extracellular] + pmet_HMR_0292 [extracellular] -> cis-gondoic acid [cytosol]. (No1), encoded by FABP3.
- ATP [cytosol] + cis-gondoic acid [cytosol] + H2O [cytosol] -> ADP [cytosol] + cis-gondoic acid [extracellular] + Pi [cytosol]. HMR_0295, encoded by ABCA1.
- 4.6296e-05 prot_Q6PCB7 [extracellular] + pmet_HMR_0292 [extracellular] -> cis-gondoic acid [cytosol]. (No2), encoded by SLC27A1.
- 4.6296e-05 prot_P16671 [extracellular] + pmet_HMR_0292 [extracellular] -> cis-gondoic acid [cytosol]. (No3), encoded by CD36.
- 4.6296e-05 prot_Q5K4L6 [extracellular] + pmet_HMR_0292 [extracellular] -> cis-gondoic acid [cytosol]. (No4), encoded by SLC27A3.
- 4.6296e-05 prot_P07148 [extracellular] + pmet_HMR_0292 [extracellular] -> cis-gondoic acid [cytosol]. (No5), encoded by FABP1.
- 4.6296e-05 prot_Q01469 [extracellular] + pmet_HMR_0292 [extracellular] -> cis-gondoic acid [cytosol]. (No6), encoded by FABP5.
- 4.6296e-05 prot_Q6P1M0 [extracellular] + pmet_HMR_0292 [extracellular] -> cis-gondoic acid [cytosol]. (No7), encoded by SLC27A4.
- 4.6296e-05 prot_P15090 [extracellular] + pmet_HMR_0292 [extracellular] -> cis-gondoic acid [cytosol]. (No8), encoded by FABP4.
- cis-vaccenic acid -> pmet_HMR_0258 in the extracellular. (arm), encoded by FABP3 or SLC27A1 or CD36 or SLC27A3 or FABP1 or FABP5 or SLC27A4 or FABP4.
- 4.6296e-05 prot_P05413 [extracellular] + pmet_HMR_0258 [extracellular] -> cis-vaccenic acid [cytosol]. (No1), encoded by FABP3.
- ATP [cytosol] + cis-vaccenic acid [cytosol] + H2O [cytosol] -> ADP [cytosol] + cis-vaccenic acid [extracellular] + Pi [cytosol]. HMR 0261, encoded by ABCA1.
- 4.6296e-05 prot_Q6PCB7 [extracellular] + pmet_HMR_0258 [extracellular] -> cis-vaccenic acid [cytosol]. (No2), encoded by SLC27A1.
- 4.6296e-05 prot_P16671 [extracellular] + pmet_HMR_0258 [extracellular] -> cis-vaccenic acid [cytosol]. (No3), encoded by CD36.
- 4.6296e-05 prot_Q5K4L6 [extracellular] + pmet_HMR_0258 [extracellular] -> cis-vaccenic acid [cytosol]. (No4), encoded by SLC27A3.
- 4.6296e-05 prot_P07148 [extracellular] + pmet_HMR_0258 [extracellular] -> cis-vaccenic acid [cytosol]. (No5), encoded by FABP1.
- 4.6296e-05 prot_Q01469 [extracellular] + pmet_HMR_0258 [extracellular] -> cis-vaccenic acid [cytosol]. (No6), encoded by FABP5.
- 4.6296e-05 prot_Q6P1M0 [extracellular] + pmet_HMR_0258 [extracellular] -> cis-vaccenic acid [cytosol]. (No7), encoded by SLC27A4.
- 4.6296e-05 prot_P15090 [extracellular] + pmet_HMR_0258 [extracellular] -> cis-vaccenic acid [cytosol]. (No8), encoded by FABP4.
- DHA -> pmet_HMR_0376 in the extracellular. (arm), encoded by FABP3 or SLC27A1 or CD36 or SLC27A3 or FABP1 or FABP5 or SLC27A4 or FABP4.
- 4.6296e-05 prot_P05413 [extracellular] + pmet_HMR_0376 [extracellular] -> DHA [cytosol]. (No1), encoded by FABP3.
- ATP [cytosol] + DHA [cytosol] + H2O [cytosol] -> ADP [cytosol] + DHA [extracellular] + Pi [cytosol]. HMR_0379, encoded by ABCA1.
- DHA + Na+ -> pmet_HMR_8945 in the extracellular. (arm), encoded by SLC27A1 or SLC27A3 or SLC27A4.
- 4.6296e-05 prot_Q6PCB7 [extracellular] + pmet_HMR_8945 [extracellular] -> DHA [cytosol] + Na+ [cytosol]. (No1), encoded by SLC27A1.
- 4.6296e-05 prot_Q5K4L6 [extracellular] + pmet_HMR_8945 [extracellular] -> DHA [cytosol] + Na+ [cytosol]. (No2), encoded by SLC27A3.
- 4.6296e-05 prot_Q6P1M0 [extracellular] + pmet_HMR_8945 [extracellular] -> DHA [cytosol] + Na+ [cytosol]. (No3), encoded by SLC27A4.
- 4.6296e-05 prot_Q6PCB7 [extracellular] + pmet_HMR_0376 [extracellular] -> DHA [cytosol]. (No2), encoded by SLC27A1.
- 4.6296e-05 prot_P16671 [extracellular] + pmet_HMR_0376 [extracellular] -> DHA [cytosol]. (No3), encoded by CD36.
- 4.6296e-05 prot_Q5K4L6 [extracellular] + pmet_HMR_0376 [extracellular] -> DHA [cytosol]. (No4), encoded by SLC27A3.
- 4.6296e-05 prot_P07148 [extracellular] + pmet_HMR_0376 [extracellular] -> DHA [cytosol]. (No5), encoded by FABP1.
- 4.6296e-05 prot_Q01469 [extracellular] + pmet_HMR_0376 [extracellular] -> DHA [cytosol]. (No6), encoded by FABP5.
- 4.6296e-05 prot_Q6P1M0 [extracellular] + pmet_HMR_0376 [extracellular] -> DHA [cytosol]. (No7), encoded by SLC27A4.
- 4.6296e-05 prot_P15090 [extracellular] + pmet_HMR_0376 [extracellular] -> DHA [cytosol]. (No8), encoded by FABP4.
- dihomo-gamma-linolenate -> pmet_HMR_0404 in the extracellular. (arm), encoded by FABP3 or SLC27A1 or CD36 or SLC27A3 or FABP1 or FABP5 or SLC27A4 or FABP4.
- 4.6296e-05 prot_P05413 [extracellular] + pmet_HMR_0404 [extracellular] -> dihomo-gamma-linolenate [cytosol]. (No1), encoded by FABP3.
- ATP [cytosol] + dihomo-gamma-linolenate [cytosol] + H2O [cytosol] -> ADP [cytosol] + dihomo-gamma-linolenate [extracellular] + Pi [cytosol]. HMR_0407, encoded by ABCA1.
- 4.6296e-05 prot_Q6PCB7 [extracellular] + pmet_HMR_0404 [extracellular] -> dihomo-gamma-linolenate [cytosol]. (No2), encoded by SLC27A1.
- 4.6296e-05 prot_P16671 [extracellular] + pmet_HMR_0404 [extracellular] -> dihomo-gamma-linolenate [cytosol]. (No3), encoded by CD36.
- 4.6296e-05 prot_Q5K4L6 [extracellular] + pmet_HMR_0404 [extracellular] -> dihomo-gamma-linolenate [cytosol]. (No4), encoded by SLC27A3.
- 4.6296e-05 prot_P07148 [extracellular] + pmet_HMR_0404 [extracellular] -> dihomo-gamma-linolenate [cytosol]. (No5), encoded by FABP1.
- 4.6296e-05 prot_Q01469 [extracellular] + pmet_HMR_0404 [extracellular] -> dihomo-gamma-linolenate [cytosol]. (No6), encoded by FABP5.
- 4.6296e-05 prot_Q6P1M0 [extracellular] + pmet_HMR_0404 [extracellular] -> dihomo-gamma-linolenate [cytosol]. (No7), encoded by SLC27A4.
- 4.6296e-05 prot_P15090 [extracellular] + pmet_HMR_0404 [extracellular] -> dihomo-gamma-linolenate [cytosol]. (No8), encoded by FABP4.
- DPA -> pmet_HMR_0364 in the extracellular. (arm), encoded by FABP3 or SLC27A1 or CD36 or SLC27A3 or FABP1 or FABP5 or SLC27A4 or FABP4.
- 4.6296e-05 prot_P05413 [extracellular] + pmet_HMR_0364 [extracellular] -> DPA [cytosol]. (No1), encoded by FABP3.
- ATP [cytosol] + DPA [cytosol] + H2O [cytosol] -> ADP [cytosol] + DPA [extracellular] + Pi [cytosol]. HMR 0367, encoded by ABCA1.
- 4.6296e-05 prot_Q6PCB7 [extracellular] + pmet_HMR_0364 [extracellular] -> DPA [cytosol]. (No2), encoded by SLC27A1.
- 4.6296e-05 prot_P16671 [extracellular] + pmet_HMR_0364 [extracellular] -> DPA [cytosol]. (No3), encoded by CD36.
- 4.6296e-05 prot_Q5K4L6 [extracellular] + pmet_HMR_0364 [extracellular] -> DPA [cytosol]. (No4), encoded by SLC27A3.
- 4.6296e-05 prot_P07148 [extracellular] + pmet_HMR_0364 [extracellular] -> DPA [cytosol]. (No5), encoded by FABP1.
- 4.6296e-05 prot_Q01469 [extracellular] + pmet_HMR_0364 [extracellular] -> DPA [cytosol]. (No6), encoded by FABP5.
- 4.6296e-05 prot_Q6P1M0 [extracellular] + pmet_HMR_0364 [extracellular] -> DPA [cytosol]. (No7), encoded by SLC27A4.
- 4.6296e-05 prot_P15090 [extracellular] + pmet_HMR_0364 [extracellular] -> DPA [cytosol]. (No8), encoded by FABP4.
- eicosanoate -> pmet_HMR_0282 in the extracellular. (arm), encoded by FABP3 or SLC27A1 or CD36 or SLC27A3 or FABP1 or FABP5 or SLC27A4 or FABP4.
- 4.6296e-05 prot_P05413 [extracellular] + pmet_HMR_0282 [extracellular] -> eicosanoate [cytosol]. (No1), encoded by FABP3.
- ATP [cytosol] + eicosanoate [cytosol] + H2O [cytosol] -> ADP [cytosol] + eicosanoate [extracellular] + Pi [cytosol]. HMR 0287, encoded by ABCA1.
- eicosanoate + Na+ -> pmet_HMR_8942 in the extracellular. (arm), encoded by SLC27A1 or SLC27A3 or SLC27A4.
- 4.6296e-05 prot_Q6PCB7 [extracellular] + pmet_HMR_8942 [extracellular] -> eicosanoate [cytosol] + Na+ [cytosol]. (No1), encoded by SLC27A1.
- 4.6296e-05 prot_Q5K4L6 [extracellular] + pmet_HMR_8942 [extracellular] -> eicosanoate [cytosol] + Na+ [cytosol]. (No2), encoded by SLC27A3.
- 4.6296e-05 prot_Q6P1M0 [extracellular] + pmet_HMR_8942 [extracellular] -> eicosanoate [cytosol] + Na+ [cytosol]. (No3), encoded by SLC27A4.
- 4.6296e-05 prot_Q6PCB7 [extracellular] + pmet_HMR_0282 [extracellular] -> eicosanoate [cytosol]. (No2), encoded by SLC27A1.
- 4.6296e-05 prot_P16671 [extracellular] + pmet_HMR_0282 [extracellular] -> eicosanoate [cytosol]. (No3), encoded by CD36.
- 4.6296e-05 prot_Q5K4L6 [extracellular] + pmet_HMR_0282 [extracellular] -> eicosanoate [cytosol]. (No4), encoded by SLC27A3.
- 4.6296e-05 prot_P07148 [extracellular] + pmet_HMR_0282 [extracellular] -> eicosanoate [cytosol]. (No5), encoded by FABP1.
- 4.6296e-05 prot_Q01469 [extracellular] + pmet_HMR_0282 [extracellular] -> eicosanoate [cytosol]. (No6), encoded by FABP5.
- 4.6296e-05 prot_Q6P1M0 [extracellular] + pmet_HMR_0282 [extracellular] -> eicosanoate [cytosol]. (No7), encoded by SLC27A4.
- 4.6296e-05 prot_P15090 [extracellular] + pmet_HMR_0282 [extracellular] -> eicosanoate [cytosol]. (No8), encoded by FABP4.
- elaidate -> pmet_HMR_0266 in the extracellular. (arm), encoded by FABP3 or SLC27A1 or CD36 or SLC27A3 or FABP1 or FABP5 or SLC27A4 or FABP4.
- 4.6296e-05 prot_P05413 [extracellular] + pmet_HMR_0266 [extracellular] -> elaidate [cytosol]. (No1), encoded by FABP3.
- ATP [cytosol] + elaidate [cytosol] + H2O [cytosol] -> ADP [cytosol] + elaidate [extracellular] + Pi [cytosol]. HMR_0269, encoded by ABCA1.
- 4.6296e-05 prot_Q6PCB7 [extracellular] + pmet_HMR_0266 [extracellular] -> elaidate [cytosol]. (No2), encoded by SLC27A1.
- 4.6296e-05 prot_P16671 [extracellular] + pmet_HMR_0266 [extracellular] -> elaidate [cytosol]. (No3), encoded by CD36.
- 4.6296e-05 prot_Q5K4L6 [extracellular] + pmet_HMR_0266 [extracellular] -> elaidate [cytosol]. (No4), encoded by SLC27A3.
- 4.6296e-05 prot_P07148 [extracellular] + pmet_HMR_0266 [extracellular] -> elaidate [cytosol]. (No5), encoded by FABP1.
- 4.6296e-05 prot_Q01469 [extracellular] + pmet_HMR_0266 [extracellular] -> elaidate [cytosol]. (No6), encoded by FABP5.
- 4.6296e-05 prot_Q6P1M0 [extracellular] + pmet_HMR_0266 [extracellular] -> elaidate [cytosol]. (No7), encoded by SLC27A4.
- 4.6296e-05 prot_P15090 [extracellular] + pmet_HMR_0266 [extracellular] -> elaidate [cytosol]. (No8), encoded by FABP4.
- EPA -> pmet_HMR_0360 in the extracellular. (arm), encoded by FABP3 or SLC27A1 or CD36 or SLC27A3 or FABP1 or FABP5 or SLC27A4 or FABP4.
- 4.6296e-05 prot_P05413 [extracellular] + pmet_HMR_0360 [extracellular] -> EPA [cytosol]. (No1), encoded by FABP3.
- ATP [cytosol] + EPA [cytosol] + H2O [cytosol] -> ADP [cytosol] + EPA [extracellular] + Pi [cytosol]. HMR 0363, encoded by ABCA1.
- 4.6296e-05 prot_Q6PCB7 [extracellular] + pmet_HMR_0360 [extracellular] -> EPA [cytosol]. (No2), encoded by SLC27A1.
- 4.6296e-05 prot_P16671 [extracellular] + pmet_HMR_0360 [extracellular] -> EPA [cytosol]. (No3), encoded by CD36.
- 4.6296e-05 prot_Q5K4L6 [extracellular] + pmet_HMR_0360 [extracellular] -> EPA [cytosol]. (No4), encoded by SLC27A3.
- 4.6296e-05 prot_P07148 [extracellular] + pmet_HMR_0360 [extracellular] -> EPA [cytosol]. (No5), encoded by FABP1.
- 4.6296e-05 prot_Q01469 [extracellular] + pmet_HMR_0360 [extracellular] -> EPA [cytosol]. (No6), encoded by FABP5.
- 4.6296e-05 prot_Q6P1M0 [extracellular] + pmet_HMR_0360 [extracellular] -> EPA [cytosol]. (No7), encoded by SLC27A4.
- 4.6296e-05 prot_P15090 [extracellular] + pmet_HMR_0360 [extracellular] -> EPA [cytosol]. (No8), encoded by FABP4.
- gamma-linolenate -> pmet_HMR_0400 in the extracellular. (arm), encoded by FABP3 or SLC27A1 or CD36 or SLC27A3 or FABP1 or FABP5 or SLC27A4 or FABP4.
- 4.6296e-05 prot_P05413 [extracellular] + pmet_HMR_0400 [extracellular] -> gamma-linolenate [cytosol]. (No1), encoded by FABP3.
- ATP [cytosol] + gamma-linolenate [cytosol] + H2O [cytosol] -> ADP [cytosol] + gamma-linolenate [extracellular] + Pi [cytosol]. HMR_0403, encoded by ABCA1.
- 4.6296e-05 prot_Q6PCB7 [extracellular] + pmet_HMR_0400 [extracellular] -> gamma-linolenate [cytosol]. (No2), encoded by SLC27A1.
- 4.6296e-05 prot_P16671 [extracellular] + pmet_HMR_0400 [extracellular] -> gamma-linolenate [cytosol]. (No3), encoded by CD36.
- 4.6296e-05 prot_Q5K4L6 [extracellular] + pmet_HMR_0400 [extracellular] -> gamma-linolenate [cytosol]. (No4), encoded by SLC27A3.
- 4.6296e-05 prot_P07148 [extracellular] + pmet_HMR_0400 [extracellular] -> gamma-linolenate [cytosol]. (No5), encoded by FABP1.
- 4.6296e-05 prot_Q01469 [extracellular] + pmet_HMR_0400 [extracellular] -> gamma-linolenate [cytosol]. (No6), encoded by FABP5.
- 4.6296e-05 prot_Q6P1M0 [extracellular] + pmet_HMR_0400 [extracellular] -> gamma-linolenate [cytosol]. (No7), encoded by SLC27A4.
- 4.6296e-05 prot_P15090 [extracellular] + pmet_HMR_0400 [extracellular] -> gamma-linolenate [cytosol]. (No8), encoded by FABP4.
- henicosanoic acid -> pmet_HMR_0308 in the extracellular. (arm), encoded by FABP3 or SLC27A1 or CD36 or SLC27A3 or FABP1 or FABP5 or SLC27A4 or FABP4.
- 4.6296e-05 prot_P05413 [extracellular] + pmet_HMR_0308 [extracellular] -> henicosanoic acid [cytosol]. (No1), encoded by FABP3.
- ATP [cytosol] + H2O [cytosol] + henicosanoic acid [cytosol] -> ADP [cytosol] + henicosanoic acid [extracellular] + Pi [cytosol]. HMR 0311, encoded by ABCA1.
- 4.6296e-05 prot_Q6PCB7 [extracellular] + pmet_HMR_0308 [extracellular] -> henicosanoic acid [cytosol]. (No2), encoded by SLC27A1.
- 4.6296e-05 prot_P16671 [extracellular] + pmet_HMR_0308 [extracellular] -> henicosanoic acid [cytosol]. (No3), encoded by CD36.
- 4.6296e-05 prot_Q5K4L6 [extracellular] + pmet_HMR_0308 [extracellular] -> henicosanoic acid [cytosol]. (No4), encoded by SLC27A3.
- 4.6296e-05 prot_P07148 [extracellular] + pmet_HMR_0308 [extracellular] -> henicosanoic acid [cytosol]. (No5), encoded by FABP1.
- 4.6296e-05 prot_Q01469 [extracellular] + pmet_HMR_0308 [extracellular] -> henicosanoic acid [cytosol]. (No6), encoded by FABP5.
- 4.6296e-05 prot_Q6P1M0 [extracellular] + pmet_HMR_0308 [extracellular] -> henicosanoic acid [cytosol]. (No7), encoded by SLC27A4.
- 4.6296e-05 prot_P15090 [extracellular] + pmet_HMR_0308 [extracellular] -> henicosanoic acid [cytosol]. (No8), encoded by FABP4.
- lauric acid -> pmet_HMR_0187 in the extracellular. (arm), encoded by FABP3 or SLC27A1 or CD36 or SLC27A3 or FABP1 or FABP5 or SLC27A4 or FABP4.
- 4.6296e-05 prot_P05413 [extracellular] + pmet_HMR_0187 [extracellular] -> lauric acid [cytosol]. (No1), encoded by FABP3.
- ATP + H2O + lauric acid -> pmet_HMR_0190 in the cytosol. (arm), encoded by CA9 or CA14 or NAE1 or ABCA1 or AP1G1 or CA5B or CA5A or CA13.
- 6.6138e-11 prot_Q16790 [extracellular] + pmet_HMR_0190 [cytosol] -> ADP [cytosol] + lauric acid [extracellular] + Pi [cytosol]. (No1), encoded by CA9.
- 6.6138e-11 prot_Q9ULX7 [extracellular] + pmet_HMR_0190 [cytosol] -> ADP [cytosol] + lauric acid [extracellular] + Pi [cytosol]. (No2), encoded by CA14.
- 6.6138e-11 prot_Q13564 [extracellular] + pmet_HMR_0190 [cytosol] -> ADP [cytosol] + lauric acid [extracellular] + Pi [cytosol]. (No3), encoded by NAE1.
- 6.6138e-11 prot_O95477 [extracellular] + pmet_HMR_0190 [cytosol] -> ADP [cytosol] + lauric acid [extracellular] + Pi [cytosol]. (No4), encoded by ABCA1.
- pmet_HMR_0190 [cytosol] + 6.6138e-11 prot_O43747 [extracellular] -> ADP [cytosol] + lauric acid [extracellular] + Pi [cytosol]. (No5), encoded by AP1G1.
- 6.6138e-11 prot_Q9Y2D0 [extracellular] + pmet_HMR_0190 [cytosol] -> ADP [cytosol] + lauric acid [extracellular] + Pi [cytosol]. (No6), encoded by CA5B.
- 6.6138e-11 prot_P35218 [extracellular] + pmet_HMR_0190 [cytosol] -> ADP [cytosol] + lauric acid [extracellular] + Pi [cytosol]. (No7), encoded by CA5A.
- 6.6138e-11 prot_Q8N1Q1 [extracellular] + pmet_HMR_0190 [cytosol] -> ADP [cytosol] + lauric acid [extracellular] + Pi [cytosol]. (No8), encoded by CA13.
- 4.6296e-05 prot_Q6PCB7 [extracellular] + pmet_HMR_0187 [extracellular] -> lauric acid [cytosol]. (No2), encoded by SLC27A1.
- 4.6296e-05 prot_P16671 [extracellular] + pmet_HMR_0187 [extracellular] -> lauric acid [cytosol]. (No3), encoded by CD36.
- 4.6296e-05 prot_Q5K4L6 [extracellular] + pmet_HMR_0187 [extracellular] -> lauric acid [cytosol]. (No4), encoded by SLC27A3.
- 4.6296e-05 prot_P07148 [extracellular] + pmet_HMR_0187 [extracellular] -> lauric acid [cytosol]. (No5), encoded by FABP1.
- 4.6296e-05 prot_Q01469 [extracellular] + pmet_HMR_0187 [extracellular] -> lauric acid [cytosol]. (No6), encoded by FABP5.
- 4.6296e-05 prot_Q6P1M0 [extracellular] + pmet_HMR_0187 [extracellular] -> lauric acid [cytosol]. (No7), encoded by SLC27A4.
- 4.6296e-05 prot_P15090 [extracellular] + pmet_HMR_0187 [extracellular] -> lauric acid [cytosol]. (No8), encoded by FABP4.
- lignocerate -> pmet_HMR_0330 in the extracellular. (arm), encoded by FABP3 or SLC27A1 or CD36 or SLC27A3 or FABP1 or FABP5 or SLC27A4 or FABP4.
- 4.6296e-05 prot_P05413 [extracellular] + pmet_HMR_0330 [extracellular] -> lignocerate [cytosol]. (No1), encoded by FABP3.
- ATP [cytosol] + H2O [cytosol] + lignocerate [cytosol] -> ADP [cytosol] + lignocerate [extracellular] + Pi [cytosol]. HMR_0335, encoded by ABCA1.
- lignocerate + Na+ -> pmet_HMR_8946 in the extracellular. (arm), encoded by SLC27A1 or SLC27A3 or SLC27A4.
- 4.6296e-05 prot_Q6PCB7 [extracellular] + pmet_HMR_8946 [extracellular] -> lignocerate [cytosol] + Na+ [cytosol]. (No1), encoded by SLC27A1.
- 4.6296e-05 prot_Q5K4L6 [extracellular] + pmet_HMR_8946 [extracellular] -> lignocerate [cytosol] + Na+ [cytosol]. (No2), encoded by SLC27A3.
- 4.6296e-05 prot_Q6P1M0 [extracellular] + pmet_HMR_8946 [extracellular] -> lignocerate [cytosol] + Na+ [cytosol]. (No3), encoded by SLC27A4.
- 4.6296e-05 prot_Q6PCB7 [extracellular] + pmet_HMR_0330 [extracellular] -> lignocerate [cytosol]. (No2), encoded by SLC27A1.
- 4.6296e-05 prot_P16671 [extracellular] + pmet_HMR_0330 [extracellular] -> lignocerate [cytosol]. (No3), encoded by CD36.
- 4.6296e-05 prot_Q5K4L6 [extracellular] + pmet_HMR_0330 [extracellular] -> lignocerate [cytosol]. (No4), encoded by SLC27A3.
- 4.6296e-05 prot_P07148 [extracellular] + pmet_HMR_0330 [extracellular] -> lignocerate [cytosol]. (No5), encoded by FABP1.
- 4.6296e-05 prot_Q01469 [extracellular] + pmet_HMR_0330 [extracellular] -> lignocerate [cytosol]. (No6), encoded by FABP5.
- 4.6296e-05 prot_Q6P1M0 [extracellular] + pmet_HMR_0330 [extracellular] -> lignocerate [cytosol]. (No7), encoded by SLC27A4.
- 4.6296e-05 prot_P15090 [extracellular] + pmet_HMR_0330 [extracellular] -> lignocerate [cytosol]. (No8), encoded by FABP4.
- linoleate -> pmet_HMR_0396 in the extracellular. (arm), encoded by FABP3 or SLC27A1 or CD36 or SLC27A3 or FABP1 or FABP5 or SLC27A4 or FABP4.
- 4.6296e-05 prot_P05413 [extracellular] + pmet_HMR_0396 [extracellular] -> linoleate [cytosol]. (No1), encoded by FABP3.
- ATP [cytosol] + H2O [cytosol] + linoleate [cytosol] -> ADP [cytosol] + linoleate [extracellular] + Pi [cytosol]. HMR_0399, encoded by ABCA1.
- 4.6296e-05 prot_Q6PCB7 [extracellular] + pmet_HMR_0396 [extracellular] -> linoleate [cytosol]. (No2), encoded by SLC27A1.
- 4.6296e-05 prot_P16671 [extracellular] + pmet_HMR_0396 [extracellular] -> linoleate [cytosol]. (No3), encoded by CD36.
- 4.6296e-05 prot_Q5K4L6 [extracellular] + pmet_HMR_0396 [extracellular] -> linoleate [cytosol]. (No4), encoded by SLC27A3.
- 4.6296e-05 prot_P07148 [extracellular] + pmet_HMR_0396 [extracellular] -> linoleate [cytosol]. (No5), encoded by FABP1.
- 4.6296e-05 prot_Q01469 [extracellular] + pmet_HMR_0396 [extracellular] -> linoleate [cytosol]. (No6), encoded by FABP5.
- 4.6296e-05 prot_Q6P1M0 [extracellular] + pmet_HMR_0396 [extracellular] -> linoleate [cytosol]. (No7), encoded by SLC27A4.
- 4.6296e-05 prot_P15090 [extracellular] + pmet_HMR_0396 [extracellular] -> linoleate [cytosol]. (No8), encoded by FABP4.
- linolenate -> pmet_HMR_0348 in the extracellular. (arm), encoded by FABP3 or SLC27A1 or CD36 or SLC27A3 or FABP1 or FABP5 or SLC27A4 or FABP4.
- 4.6296e-05 prot_P05413 [extracellular] + pmet_HMR_0348 [extracellular] -> linolenate [cytosol]. (No1), encoded by FABP3.
- ATP [cytosol] + H2O [cytosol] + linolenate [cytosol] -> ADP [cytosol] + linolenate [extracellular] + Pi [cytosol]. HMR_0351, encoded by ABCA1.
- 4.6296e-05 prot_Q6PCB7 [extracellular] + pmet_HMR_0348 [extracellular] -> linolenate [cytosol]. (No2), encoded by SLC27A1.
- 4.6296e-05 prot_P16671 [extracellular] + pmet_HMR_0348 [extracellular] -> linolenate [cytosol]. (No3), encoded by CD36.
- 4.6296e-05 prot_Q5K4L6 [extracellular] + pmet_HMR_0348 [extracellular] -> linolenate [cytosol]. (No4), encoded by SLC27A3.
- 4.6296e-05 prot_P07148 [extracellular] + pmet_HMR_0348 [extracellular] -> linolenate [cytosol]. (No5), encoded by FABP1.
- 4.6296e-05 prot_Q01469 [extracellular] + pmet_HMR_0348 [extracellular] -> linolenate [cytosol]. (No6), encoded by FABP5.
- 4.6296e-05 prot_Q6P1M0 [extracellular] + pmet_HMR_0348 [extracellular] -> linolenate [cytosol]. (No7), encoded by SLC27A4.
- 4.6296e-05 prot_P15090 [extracellular] + pmet_HMR_0348 [extracellular] -> linolenate [cytosol]. (No8), encoded by FABP4.
- margaric acid -> pmet_HMR_0236 in the extracellular. (arm), encoded by FABP3 or SLC27A1 or CD36 or SLC27A3 or FABP1 or FABP5 or SLC27A4 or FABP4.
- 4.6296e-05 prot_P05413 [extracellular] + pmet_HMR_0236 [extracellular] -> margaric acid [cytosol]. (No1), encoded by FABP3.
- ATP [cytosol] + H2O [cytosol] + margaric acid [cytosol] -> ADP [cytosol] + margaric acid [extracellular] + Pi [cytosol]. HMR 0239, encoded by ABCA1.
- 4.6296e-05 prot_Q6PCB7 [extracellular] + pmet_HMR_0236 [extracellular] -> margaric acid [cytosol]. (No2), encoded by SLC27A1.
- 4.6296e-05 prot_P16671 [extracellular] + pmet_HMR_0236 [extracellular] -> margaric acid [cytosol]. (No3), encoded by CD36.
- 4.6296e-05 prot_Q5K4L6 [extracellular] + pmet_HMR_0236 [extracellular] -> margaric acid [cytosol]. (No4), encoded by SLC27A3.
- 4.6296e-05 prot_P07148 [extracellular] + pmet_HMR_0236 [extracellular] -> margaric acid [cytosol]. (No5), encoded by FABP1.
- 4.6296e-05 prot_Q01469 [extracellular] + pmet_HMR_0236 [extracellular] -> margaric acid [cytosol]. (No6), encoded by FABP5.
- 4.6296e-05 prot_Q6P1M0 [extracellular] + pmet_HMR_0236 [extracellular] -> margaric acid [cytosol]. (No7), encoded by SLC27A4.
- 4.6296e-05 prot_P15090 [extracellular] + pmet_HMR_0236 [extracellular] -> margaric acid [cytosol]. (No8), encoded by FABP4.
- mead acid -> pmet_HMR_0304 in the extracellular. (arm), encoded by FABP3 or SLC27A1 or CD36 or SLC27A3 or FABP1 or FABP5 or SLC27A4 or FABP4.
- 4.6296e-05 prot_P05413 [extracellular] + pmet_HMR_0304 [extracellular] -> mead acid [cytosol]. (No1), encoded by FABP3.
- ATP [cytosol] + H2O [cytosol] + mead acid [cytosol] -> ADP [cytosol] + mead acid [extracellular] + Pi [cytosol]. HMR 0307, encoded by ABCA1.
- 4.6296e-05 prot_Q6PCB7 [extracellular] + pmet_HMR_0304 [extracellular] -> mead acid [cytosol]. (No2), encoded by SLC27A1.
- 4.6296e-05 prot_P16671 [extracellular] + pmet_HMR_0304 [extracellular] -> mead acid [cytosol]. (No3), encoded by CD36.
- 4.6296e-05 prot_Q5K4L6 [extracellular] + pmet_HMR_0304 [extracellular] -> mead acid [cytosol]. (No4), encoded by SLC27A3.
- 4.6296e-05 prot_P07148 [extracellular] + pmet_HMR_0304 [extracellular] -> mead acid [cytosol]. (No5), encoded by FABP1.
- 4.6296e-05 prot_Q01469 [extracellular] + pmet_HMR_0304 [extracellular] -> mead acid [cytosol]. (No6), encoded by FABP5.
- 4.6296e-05 prot_Q6P1M0 [extracellular] + pmet_HMR_0304 [extracellular] -> mead acid [cytosol]. (No7), encoded by SLC27A4.
- 4.6296e-05 prot_P15090 [extracellular] + pmet_HMR_0304 [extracellular] -> mead acid [cytosol]. (No8), encoded by FABP4.
- cholesterol-ester pool [extracellular] -> cholesterol-ester pool [lysosome]. HMR 0019, encoded by SCARB1.
- phytanic acid [extracellular] -> phytanic acid [cytosol]. HMR_0440, no gene assigned.
- leukotriene C4 [cytosol] -> leukotriene C4 [extracellular]. HMR_1082, encoded by ABCC1.
- D-lactate [extracellular] + H+ [extracellular] -> D-lactate [cytosol] + H+ [cytosol]. HMR_3858, encoded by SLC16A6 or SLC16A3 or SLC16A1 or SLC16A4 or SLC16A5.
- 4-aminobutyrate [extracellular] + 2 Na+ [extracellular] -> 4-aminobutyrate [cytosol] + 2 Na+ [cytosol]. HMR_4691, encoded by SLC6A12 or SLC6A11.
- Na+ [extracellular] + pantothenate [extracellular] -> Na+ [cytosol] + pantothenate [cytosol]. HMR_4721, encoded by SLC5A6.
- NH3 [cytosol] -> NH3 [extracellular]. HMR_4873, encoded by RHAG.
- H2O [cytosol] -> H2O [extracellular]. HMR_4885, encoded by AQP3.
- O2 [cytosol] -> O2 [extracellular]. HMR_4896, no gene assigned.
- 3 Na+ [extracellular] + Pi [extracellular] -> 3 Na+ [cytosol] + Pi [cytosol]. HMR_4910, encoded by SLC17A2.
- 3 Na+ [extracellular] + 2 Pi [extracellular] -> 3 Na+ [cytosol] + 2 Pi [cytosol]. HMR_4911, encoded by SLC20A1 or SLC20A2.
- 2 Na+ [extracellular] + Pi [extracellular] -> 2 Na+ [cytosol] + Pi [cytosol]. HMR_4912, encoded by SLC20A1 or SLC20A2.
- CO2 [cytosol] -> CO2 [extracellular]. HMR_4919, no gene assigned.
- 3 Na+ [extracellular] + succinate [extracellular] -> 3 Na+ [cytosol] + succinate [cytosol]. HMR_4938, encoded by SLC13A3.
- glucosamine [extracellular] -> glucosamine [cytosol]. HMR_4996, encoded by SLC2A1 or SLC2A2 or SLC2A4.
- ascorbate [extracellular] + Na+ [extracellular] -> ascorbate [cytosol] + Na+ [cytosol]. HMR_5021, encoded by SLC23A2 or SLC23A1.
- NH4+ [cytosol] -> NH4+ [extracellular]. HMR_5023, encoded by RHAG.
- HDL remnant [extracellular] -> HDL remnant [lysosome]. HMR_5232, no gene assigned.
- LDL remnant [extracellular] -> LDL remnant [lysosome]. HMR_5237, no gene assigned.
- chylomicron remnant [extracellular] -> chylomicron remnant [lysosome]. HMR_5246, encoded by LDLR.
- ATP [cytosol] -> ATP [extracellular]. HMR_5303, no gene assigned.
- aspartate [extracellular] + Na+ [extracellular] -> aspartate [cytosol] + Na+ [cytosol]. HMR_5328, encoded by SLC1A2 or SLC25A20.
- H+ [extracellular] + Pi [extracellular] -> H+ [cytosol] + Pi [cytosol]. HMR_5413, encoded by SLC20A1 or SLC20A2.
- H+ [cytosol] + Na+ [extracellular] -> H+ [extracellular] + Na+ [cytosol]. HMR_5430, encoded by SLC9A1.
- bilirubin [extracellular] -> bilirubin [cytosol]. HMR_5440, no gene assigned.
- ATP [cytosol] + GSH [cytosol] + H2O [cytosol] -> ADP [cytosol] + GSH [extracellular] + Pi [cytosol]. HMR_5442, encoded by ABCC5.
- aspartate [extracellular] + H+ [extracellular] + K+ [cytosol] + 3 Na+ [extracellular] -> aspartate [cytosol] + H+ [cytosol] + K+ [extracellular] + 3 Na+ [cytosol]. HMR_5447, encoded by SLC1A2.
- 2 Na+ [extracellular] + taurine [extracellular] -> 2 Na+ [cytosol] + taurine [cytosol]. HMR_5451, encoded by SLC6A6.
- citrate [extracellular] + Na+ [extracellular] -> citrate [cytosol] + Na+ [cytosol]. HMR_5994, encoded by SLC13A5.
- citrate [extracellular] + 3 Na+ [extracellular] -> citrate [cytosol] + 3 Na+ [cytosol]. HMR_5996, encoded by SLC7A6 or SLC13A3.
- citrate [extracellular] + 4 Na+ [extracellular] -> citrate [cytosol] + 4 Na+ [cytosol]. HMR_5997, encoded by SLC13A5.